MetaCyc:sucrose biosynthesis II in an organism or community that the file does not name
Subsystem of Model Exported from COBRA Toolbox (emilpaulitz/PCM), a genome-scale metabolic model of an organism or community that the file does not name. It holds 10 reactions and 3 genes.

reaction | equation | compartment | EC | gene rule | PMID
PGM_h: Phosphoglucomutase | beta-D-glucose 6-phosphate -> Glucose 1-phosphate | chloroplast | 5.4.2.2 | ATShahdara_5G50650 | -
PGM_h_REV: Phosphoglucomutase (reversible) | Glucose 1-phosphate -> beta-D-glucose 6-phosphate | chloroplast | 5.4.2.2 | ATShahdara_5G50650 | -
R08639: alpha-D-glucose 1,6-phosphomutase | 2 H+, proton + Glucose 1-phosphate -> D-Glucose 6-phosphate | chloroplast | 5.4.2.2 | ATShahdara_5G50650 | -
R08639_REV: alpha-D-glucose 1,6-phosphomutase (reversible) | D-Glucose 6-phosphate -> 2 H+, proton + Glucose 1-phosphate | chloroplast | 5.4.2.2 | ATShahdara_5G50650 | -
UGPase_h: UDPG pyrophosphorylase | Uridine triphosphate + H+, proton + Glucose 1-phosphate -> Diphosphate, Pyrophosphate + UDP-Glucose | chloroplast | 2.7.7.9 | ATShahdara_3G51700 | -
UGPase_h_REV: UDPG pyrophosphorylase (reversible) | Diphosphate, Pyrophosphate + UDP-Glucose -> Uridine triphosphate + H+, proton + Glucose 1-phosphate | chloroplast | 2.7.7.9 | ATShahdara_3G51700 | -
R00766: UDP-glucose:D-fructose-6-phosphate 2-alpha-D-glucosyltransferase | UDP-Glucose + D-Fructose 6-phosphate -> Uridine diphosphate + H+, proton + Sucrose 6'-phosphate | chloroplast | - | - | -
R00805: sucrose-6F-phosphate phosphohydrolase | H2O, water + Sucrose 6'-phosphate -> Orthophosphate + 2 H+, proton + Sucrose | chloroplast | - | - | -
R02740: alpha-D-Glucose 6-phosphate ketol-isomerase | alpha-D-Glucose 6-phosphate -> D-Fructose 6-phosphate | chloroplast | 5.3.1.9 | ATShahdara_4G31530 | -
R02740_REV: alpha-D-Glucose 6-phosphate ketol-isomerase (reversible) | D-Fructose 6-phosphate -> alpha-D-Glucose 6-phosphate | chloroplast | 5.3.1.9 | ATShahdara_4G31530 | -